Nucleotide metabolism - Acidithiobacillus ferrooxidans ATCC 53993
KEGG pathway afe01232
Organism: Acidithiobacillus ferrooxidans ATCC 53993 (Prokaryotes > Bacteria > other Pseudomonadota > Acidithiobacillus)
Genes are placed on KEGG's reference pathway by orthology. The organism may not use every step.
Class: Pathway map

[Deoxyribonucleotide biosynthesis, ADP/GDP/CDP/UDP => dATP/dGTP/dCTP/dUTP (module M00053, complete in this genome)]
(1) ADP => dADP. dADP + Thioredoxin disulfide + H2O <=> Thioredoxin + ADP (R02017, EC 1.17.4.1). Catalysed by ribonucleoside-diphosphate reductase alpha chain: Lferr_2264; ribonucleoside-diphosphate reductase beta chain: Lferr_2265.
(2) dADP <=> dATP. ATP + dADP <=> ADP + dATP (R01137, EC 2.7.4.6). Catalysed by nucleoside-diphosphate kinase: Lferr_1601.
(3) New starting compound: GDP => dGDP. dGDP + Thioredoxin disulfide + H2O <=> GDP + Thioredoxin (R02019, EC 1.17.4.1). Catalysed by ribonucleoside-diphosphate reductase alpha chain: Lferr_2264; ribonucleoside-diphosphate reductase beta chain: Lferr_2265.
(4) dGDP <=> dGTP. ATP + dGDP <=> ADP + dGTP (R01857, EC 2.7.4.6). Catalysed by nucleoside-diphosphate kinase: Lferr_1601.
(5) New starting compound: CDP => dCDP. dCDP + Thioredoxin disulfide + H2O <=> Thioredoxin + CDP (R02024, EC 1.17.4.1). Catalysed by ribonucleoside-diphosphate reductase alpha chain: Lferr_2264; ribonucleoside-diphosphate reductase beta chain: Lferr_2265.
(6) dCDP <=> dCTP. ATP + dCDP <=> ADP + dCTP (R02326, EC 2.7.4.6). Catalysed by nucleoside-diphosphate kinase: Lferr_1601.
(7) New starting compound: UDP <=> dUDP. dUDP + Thioredoxin disulfide + H2O <=> Thioredoxin + UDP (R02018, EC 1.17.4.1). Catalysed by ribonucleoside-diphosphate reductase alpha chain: Lferr_2264; ribonucleoside-diphosphate reductase beta chain: Lferr_2265.
(8) dUDP <=> dUTP. ATP + dUDP <=> ADP + dUTP (R02331, EC 2.7.4.6). Catalysed by nucleoside-diphosphate kinase: Lferr_1601.

[Pyrimidine deoxyribonucleotide biosynthesis, UDP => dTTP (module M00938, complete in this genome)]
(1) UDP <=> dUDP. Reaction R02018 (Lferr_2264, Lferr_2265), as in step 7 of module M00053.
(2) dUDP <=> dUTP. Reaction R02331 (Lferr_1601), as in step 8 of module M00053.
(3) dUTP => dUMP. dUTP + H2O <=> dUMP + Diphosphate (R02100, EC 3.6.1.23). Catalysed by dUTP diphosphatase: Lferr_0526.
(4) dUMP => dTMP. 5,10-Methylenetetrahydrofolate + dUMP + NADPH + H+ <=> Tetrahydrofolate + dTMP + NADP+ (R06613, EC 2.1.1.148). Catalysed by thymidylate synthase (FAD): Lferr_0880.
(5) dTMP => dTDP. ATP + dTMP <=> ADP + dTDP (R02094, EC 2.7.4.9). Catalysed by dTMP kinase: Lferr_1588.
(6) dTDP <=> dTTP. ATP + dTDP <=> ADP + dTTP (R02093, EC 2.7.4.6). Catalysed by nucleoside-diphosphate kinase: Lferr_1601.

[Guanine ribonucleotide biosynthesis, IMP => GDP,GTP (module M00050, complete in this genome)]
(1) IMP => Xanthosine 5'-phosphate. IMP + NAD+ + H2O <=> Xanthosine 5'-phosphate + NADH + H+ (R01130, EC 1.1.1.205). Catalysed by IMP dehydrogenase: Lferr_1453.
(2) Xanthosine 5'-phosphate => GMP. ATP + Xanthosine 5'-phosphate + Ammonia <=> AMP + Diphosphate + GMP (R01230, EC 6.3.5.2). Catalysed by GMP synthase (glutamine-hydrolysing): Lferr_1454, Lferr_2158. Alternatively: ATP + Xanthosine 5'-phosphate + L-Glutamine + H2O <=> AMP + Diphosphate + GMP + L-Glutamate (R01231, EC 6.3.5.2). Catalysed by GMP synthase (glutamine-hydrolysing): Lferr_1454, Lferr_2158.
(3) GMP <=> GDP. ATP + GMP <=> ADP + GDP (R00332, EC 2.7.4.8). Catalysed by guanylate kinase: Lferr_0717.
(4) GDP <=> GTP. ATP + GDP <=> ADP + GTP (R00330, EC 2.7.4.6). Catalysed by nucleoside-diphosphate kinase: Lferr_1601.

[Pyrimidine ribonucleotide biosynthesis, UMP => UDP/UTP,CDP/CTP (module M00052, complete in this genome)]
(1) UMP <=> UDP. ATP + UMP <=> ADP + UDP (R00158, EC 2.7.4.22). Catalysed by uridylate kinase: Lferr_1162.
(2) UDP <=> UTP. ATP + UDP <=> ADP + UTP (R00156, EC 2.7.4.6). Catalysed by nucleoside-diphosphate kinase: Lferr_1601.
(3) UTP => CTP. ATP + UTP + Ammonia <=> ADP + Orthophosphate + CTP (R00571, EC 6.3.4.2). Catalysed by CTP synthase: Lferr_0973. Alternatively: ATP + UTP + L-Glutamine + H2O <=> ADP + Orthophosphate + CTP + L-Glutamate (R00573, EC 6.3.4.2). Catalysed by CTP synthase: Lferr_0973.
(4) CTP <=> CDP. ATP + CDP <=> ADP + CTP (R00570, EC 2.7.4.6). Catalysed by nucleoside-diphosphate kinase: Lferr_1601.

[Adenine ribonucleotide biosynthesis, IMP => ADP,ATP (module M00049, complete in this genome)]
(1) IMP => N6-(1,2-Dicarboxyethyl)-AMP. GTP + IMP + L-Aspartate <=> GDP + Orthophosphate + N6-(1,2-Dicarboxyethyl)-AMP (R01135, EC 6.3.4.4). Catalysed by adenylosuccinate synthase: Lferr_1564.
(2) N6-(1,2-Dicarboxyethyl)-AMP => AMP. N6-(1,2-Dicarboxyethyl)-AMP <=> Fumarate + AMP (R01083, EC 4.3.2.2). Catalysed by adenylosuccinate lyase: Lferr_1990.
(3) AMP <=> ADP. ATP + AMP <=> 2 ADP (R00127, EC 2.7.4.3). Catalysed by adenylate kinase: Lferr_0518.
(4) ADP <=> ATP. ATP + NDP <=> ADP + Nucleoside triphosphate (R00331, EC 2.7.4.6). Catalysed by nucleoside-diphosphate kinase: Lferr_1601.

[Adenine ribonucleotide degradation, AMP => Urate (module M00958, partly present)]
(1) AMP => IMP. Reaction R00181. No gene is listed for this step.
(2) IMP => Inosine. IMP + H2O <=> Inosine + Orthophosphate (R01126, EC 3.1.3.5). Catalysed by 5'/3'-nucleotidase: Lferr_0628.
(3) From the substrate of step 1: AMP => Adenosine. AMP + H2O <=> Adenosine + Orthophosphate (R00183, EC 3.1.3.5). Catalysed by 5'/3'-nucleotidase: Lferr_0628.
(4) Adenosine => Inosine. Adenosine + H2O <=> Inosine + Ammonia (R01560, EC 3.5.4.4). Catalysed by purine-nucleoside/S-methyl-5'-thioadenosine phosphorylase / adenosine deaminase: Lferr_0594.
(5) Inosine <=> Hypoxanthine. Inosine + Orthophosphate <=> Hypoxanthine + alpha-D-Ribose 1-phosphate (R01863, EC 2.4.2.1). Catalysed by purine-nucleoside/S-methyl-5'-thioadenosine phosphorylase / adenosine deaminase: Lferr_0594; purine/pyrimidine-nucleoside phosphorylase: Lferr_0567.
(6) Hypoxanthine => Xanthine. Hypoxanthine + NAD+ + H2O <=> Xanthine + NADH + H+ (R01768, EC 1.17.1.4). Catalysed by xanthine dehydrogenase YagS FAD-binding subunit: Lferr_0951; xanthine dehydrogenase YagT iron-sulfur-binding subunit: Lferr_0953.
(7) Xanthine => Urate. Xanthine + NAD+ + H2O <=> Urate + NADH + H+ (R02103, EC 1.17.1.4). Catalysed by xanthine dehydrogenase YagS FAD-binding subunit: Lferr_0951; xanthine dehydrogenase YagT iron-sulfur-binding subunit: Lferr_0953.

[Guanine ribonucleotide degradation, GMP => Urate (module M00959, partly present)]
(1) GMP => Guanosine. GMP + H2O <=> Guanosine + Orthophosphate (R01227, EC 3.1.3.5). Catalysed by 5'/3'-nucleotidase: Lferr_0628.
(2) Guanosine <=> Guanine. Guanosine + Orthophosphate <=> Guanine + alpha-D-Ribose 1-phosphate (R02147, EC 2.4.2.1). Catalysed by purine-nucleoside/S-methyl-5'-thioadenosine phosphorylase / adenosine deaminase: Lferr_0594; purine/pyrimidine-nucleoside phosphorylase: Lferr_0567.
(3) Guanine => Xanthine. Guanine + H2O <=> Xanthine + Ammonia (R01676, EC 3.5.4.3). Catalysed by guanine deaminase: Lferr_0915.
(4) Xanthine => Urate. Reaction R02103 (Lferr_0951, Lferr_0953), as in step 7 of module M00958.

[Further reactions]
  Adenine => Hypoxanthine. Adenine + H2O <=> Hypoxanthine + Ammonia (R01244, EC 3.5.4.2). Catalysed by adenine deaminase: Lferr_0916.
  Hypoxanthine => IMP. IMP + Diphosphate <=> Hypoxanthine + 5-Phospho-alpha-D-ribose 1-diphosphate (R01132, EC 2.4.2.8). Catalysed by hypoxanthine phosphoribosyltransferase: Lferr_0534.
  dGTP => Deoxyguanosine. dGTP + H2O <=> Deoxyguanosine + Triphosphate (R01856, EC 3.1.5.1). Catalysed by dGTPase: Lferr_0879.
  dGMP => Deoxyguanosine. dGMP + H2O <=> Deoxyguanosine + Orthophosphate (R01968, EC 3.1.3.5). Catalysed by 5'/3'-nucleotidase: Lferr_0628.
  Guanine => GMP. GMP + Diphosphate <=> Guanine + 5-Phospho-alpha-D-ribose 1-diphosphate (R01229, EC 2.4.2.8). Catalysed by hypoxanthine phosphoribosyltransferase: Lferr_0534.
  dGMP <=> dGDP. ATP + dGMP <=> ADP + dGDP (R02090, EC 2.7.4.8). Catalysed by guanylate kinase: Lferr_0717.
  Uracil => UMP. UMP + Diphosphate <=> Uracil + 5-Phospho-alpha-D-ribose 1-diphosphate (R00966, EC 2.4.2.9). Catalysed by pyrimidine operon attenuation protein / uracil phosphoribosyltransferase: Lferr_2667.
  UMP => Uridine. UMP + H2O <=> Uridine + Orthophosphate (R00963, EC 3.1.3.5). Catalysed by 5'/3'-nucleotidase: Lferr_0628.
  Uridine <=> Uracil. Uridine + Orthophosphate <=> Uracil + alpha-D-Ribose 1-phosphate (R01876, EC 2.4.2.2). Catalysed by purine/pyrimidine-nucleoside phosphorylase: Lferr_0567.
  CMP => Cytidine. CMP + H2O <=> Cytidine + Orthophosphate (R00511, EC 3.1.3.5). Catalysed by 5'/3'-nucleotidase: Lferr_0628.
  CMP <=> CDP. ATP + CMP <=> ADP + CDP (R00512, EC 2.7.4.25). Catalysed by CMP/dCMP kinase: Lferr_1024.
  Cytidine <=> Cytosine. Cytidine + Orthophosphate <=> Cytosine + alpha-D-Ribose 1-phosphate (R02296, EC 2.4.2.2). Catalysed by purine/pyrimidine-nucleoside phosphorylase: Lferr_0567.
  dUMP => dUDP. ATP + dUMP <=> ADP + dUDP (R02098, EC 2.7.4.9). Catalysed by dTMP kinase: Lferr_1588.
  dUMP => Deoxyuridine. dUMP + H2O <=> Deoxyuridine + Orthophosphate (R02102, EC 3.1.3.5). Catalysed by 5'/3'-nucleotidase: Lferr_0628.
  dCMP => Deoxycytidine. dCMP + H2O <=> Deoxycytidine + Orthophosphate (R01664, EC 3.1.3.5). Catalysed by 5'/3'-nucleotidase: Lferr_0628.
  dCMP <=> dCDP. ATP + dCMP <=> ADP + dCDP (R01665, EC 2.7.4.25). Catalysed by CMP/dCMP kinase: Lferr_1024.
  dCTP => dUTP. dCTP + H2O <=> dUTP + Ammonia (R02325, EC 3.5.4.13). Catalysed by dCTP deaminase: Lferr_2286.
  dTMP => Thymidine. dTMP + H2O <=> Thymidine + Orthophosphate (R01569, EC 3.1.3.5). Catalysed by 5'/3'-nucleotidase: Lferr_0628.
  Thymidine <=> Thymine. Thymidine + Orthophosphate <=> Thymine + 2-Deoxy-D-ribose 1-phosphate (R01570, EC 2.4.2.2). Catalysed by purine/pyrimidine-nucleoside phosphorylase: Lferr_0567.
  dTTP => dTMP. dTTP + H2O <=> dTMP + Diphosphate (R11323, EC 3.6.1.-). Catalysed by nucleoside triphosphate pyrophosphatase: Lferr_2566.
  Adenosine <=> AMP. ATP + Adenosine <=> ADP + AMP (R00185, EC 2.7.1.20). Catalysed by adenosine kinase: Lferr_0688.
  Adenosine <=> Adenine. Adenosine + Orthophosphate <=> Adenine + alpha-D-Ribose 1-phosphate (R01561, EC 2.4.2.1). Catalysed by purine-nucleoside/S-methyl-5'-thioadenosine phosphorylase / adenosine deaminase: Lferr_0594; purine/pyrimidine-nucleoside phosphorylase: Lferr_0567.
  Xanthine => Xanthosine 5'-phosphate. Xanthosine 5'-phosphate + Diphosphate <=> Xanthine + 5-Phospho-alpha-D-ribose 1-diphosphate (R02142, EC 2.4.2.8). Catalysed by hypoxanthine phosphoribosyltransferase: Lferr_0534.
  Xanthosine 5'-phosphate => Xanthosine. Xanthosine 5'-phosphate + H2O <=> Xanthosine + Orthophosphate (R02719, EC 3.1.3.5). Catalysed by 5'/3'-nucleotidase: Lferr_0628.
  Xanthosine <=> Xanthine. Xanthosine + Orthophosphate <=> Xanthine + alpha-D-Ribose 1-phosphate (R02297, EC 2.4.2.1). Catalysed by purine/pyrimidine-nucleoside phosphorylase: Lferr_0567.
  ATP => dATP. ATP + Formate <=> dATP + CO2 + H2O (R11634, EC 1.1.98.6). Catalysed by ribonucleoside-triphosphate reductase (formate): Lferr_2340.
  GTP => dGTP. GTP + Formate <=> dGTP + CO2 + H2O (R11633, EC 1.1.98.6). Catalysed by ribonucleoside-triphosphate reductase (formate): Lferr_2340.
  UTP => UMP. UTP + H2O <=> UMP + Diphosphate (R00662, EC 3.6.1.-). Catalysed by nucleoside triphosphate pyrophosphatase: Lferr_2566.
  UTP => dUTP. UTP + Formate <=> dUTP + CO2 + H2O (R11635, EC 1.1.98.6). Catalysed by ribonucleoside-triphosphate reductase (formate): Lferr_2340.
  CTP => CMP. CTP + H2O <=> CMP + Diphosphate (R00515, EC 3.6.1.-). Catalysed by nucleoside triphosphate pyrophosphatase: Lferr_2566.
  CTP => dCTP. CTP + Formate <=> dCTP + CO2 + H2O (R11636, EC 1.1.98.6). Catalysed by ribonucleoside-triphosphate reductase (formate): Lferr_2340.
  XTP => Xanthosine 5'-phosphate. XTP + H2O <=> Xanthosine 5'-phosphate + Diphosphate (R02720, EC 3.6.1.66). Catalysed by XTP/dITP diphosphohydrolase: Lferr_1976.
  dIDP <=> dITP. ATP + dIDP <=> ADP + dITP (R03530, EC 2.7.4.6). Catalysed by nucleoside-diphosphate kinase: Lferr_1601.
  dITP => 2'-Deoxyinosine 5'-phosphate. dITP + H2O <=> 2'-Deoxyinosine 5'-phosphate + Diphosphate (R03531, EC 3.6.1.66). Catalysed by XTP/dITP diphosphohydrolase: Lferr_1976.
  2'-Deoxyinosine 5'-phosphate => Deoxyinosine. 2'-Deoxyinosine 5'-phosphate + H2O <=> Deoxyinosine + Orthophosphate (R12958, EC 3.1.3.5). Catalysed by 5'/3'-nucleotidase: Lferr_0628.
  IDP <=> ITP. ATP + IDP <=> ADP + ITP (R00722, EC 2.7.4.6). Catalysed by nucleoside-diphosphate kinase: Lferr_1601.
  dAMP <=> dADP. ATP + dAMP <=> ADP + dADP (R01547, EC 2.7.4.3). Catalysed by adenylate kinase: Lferr_0518.
  dAMP => Deoxyadenosine. dAMP + H2O <=> Deoxyadenosine + Orthophosphate (R02088, EC 3.1.3.5). Catalysed by 5'/3'-nucleotidase: Lferr_0628.

[Modules complete in this genome]
  Adenine ribonucleotide biosynthesis, IMP => ADP,ATP (M00049)
  Guanine ribonucleotide biosynthesis, IMP => GDP,GTP (M00050)
  Pyrimidine ribonucleotide biosynthesis, UMP => UDP/UTP,CDP/CTP (M00052)
  Deoxyribonucleotide biosynthesis, ADP/GDP/CDP/UDP => dATP/dGTP/dCTP/dUTP (M00053)
  Pyrimidine deoxyribonucleotide biosynthesis, UDP => dTTP (M00938)
